Aminoacyl-tRNA biosynthesis in Thioalkalivibrio sp. (strain HL-EbGR7)
Subsystem of Path2Models BMID000000141449, a genome-scale metabolic model of Thioalkalivibrio sp. (strain HL-EbGR7). It holds 26 reactions and 51 genes.
The model assigns no subsystems; reactions are grouped by the KEGG pathway of their KEGG reaction, so a group may be only a fragment of its pathway. Arrows are two-way because the pipeline did not curate directions.

reaction | equation | compartment | EC | gene rule | PMID
10-Formyltetrahydrofolate:L-methionyl-tRNA N-formyltransferase | (6S)-5,6,7,8-tetrahydrofolate + N-formylmethionyl-tRNA(fMet) <=> 10-formyltetrahydrofolate(2-) + Met-tRNA(Met) | intracellular | 2.1.2.9 | Tgr7_0196 | -
L-Methionine:tRNAMet ligase (AMP-forming) | H(+) + diphosphate(3-) + AMP + Met-tRNA(Met) <=> ATP + L-methionine zwitterion + tRNA(Met) | intracellular | 6.1.1.10 | Tgr7_2622 or MetaCyc_GH5B_2666_MONOMER | -
L-Cysteine:tRNA(Cys) ligase (AMP-forming) | H(+) + ATP + L-cysteine zwitterion + tRNA(Cys) <=> diphosphate(3-) + AMP + L-cysteinyl-tRNA(Cys) | intracellular | 6.1.1.16 | Tgr7_0936 or MetaCyc_GH5B_941_MONOMER | -
L-glutamate:tRNA(Glu) ligase (AMP-forming) | ATP + L-glutamate + tRNA(Glu) <=> diphosphate(3-) + AMP + L-glutamyl-tRNA(Glu) | intracellular | 6.1.1.17, 6.1.1.24 | Tgr7_0935 or Tgr7_1579 or MetaCyc_GH5B_940_MONOMER or MetaCyc_GH5B_1045_MONOMER or MetaCyc_GH5B_1604_MONOMER | -
Glu-tRNA(Gln):L-glutamine amido-ligase(ADP-forming) | H2O + ATP + L-glutamine zwitterion + L-glutamyl-tRNA(Glu) <=> 2 H(+) + ADP + L-glutamate + Gln-tRNA(Gln) + phosphate | intracellular | 6.3.5.7 | Tgr7_0515 or Tgr7_0516 or Tgr7_0517 or MetaCyc_GH5B_515_MONOMER or MetaCyc_GH5B_517_MONOMER | -
L-Glutamine:tRNA(Gln) ligase (AMP-forming) | H(+) + diphosphate(3-) + AMP + Gln-tRNA(Gln) <=> ATP + L-glutamine zwitterion + tRNA(Gln) | intracellular | 6.1.1.18 | MetaCyc_GH5B_1045_MONOMER | -
Asp-tRNA(Asn):L-glutamine amido-ligase (ADP-forming) | H2O + ATP + L-glutamine zwitterion + L-aspartyl-tRNA(Asn) <=> 2 H(+) + ADP + L-glutamate + Asn-tRNA(Asn) + phosphate | intracellular | 6.3.5.6 | Tgr7_0515 or Tgr7_0516 or Tgr7_0517 or MetaCyc_GH5B_517_MONOMER | -
L-Asparagine:tRNA(Asn) ligase (AMP-forming) | H(+) + diphosphate(3-) + AMP + Asn-tRNA(Asn) <=> L-asparagine zwitterion + ATP + tRNA(Asn) | intracellular | 6.1.1.22 | - | -
L-Aspartate:tRNAAsp ligase (AMP-forming) | ATP + L-aspartate(1-) + tRNA(Asn) <=> diphosphate(3-) + AMP + L-aspartyl-tRNA(Asn) | intracellular | 6.1.1.-, 6.1.1.23 | - | -
L-Aspartate:tRNA(Asp) ligase (AMP-forming) | ATP + L-aspartate(1-) + tRNA(Asp) <=> diphosphate(3-) + AMP + L-aspartyl-tRNA(Asn) | intracellular | 6.1.1.12, 6.1.1.23 | Tgr7_2240 or MetaCyc_GH5B_2274_MONOMER | -
L-Isoleucine:tRNA(Ile) ligase (AMP-forming) | H(+) + diphosphate(3-) + AMP + L-isoleucyl-tRNA(Ile) <=> L-isoleucine zwitterion + ATP + tRNA(Ile) | intracellular | 6.1.1.5 | Tgr7_3216 or MetaCyc_GH5B_3266_MONOMER | -
L-Histidine:tRNA(His) ligase (AMP-forming) | H(+) + diphosphate(3-) + AMP + L-histidyl-tRNA(His) <=> L-histidine zwitterion + ATP + tRNA(His) | intracellular | 6.1.1.21 | Tgr7_2048 or MetaCyc_GH5B_906_MONOMER or MetaCyc_GH5B_2078_MONOMER | -
L-Phenylalanine:tRNA(Ala) ligase (AMP-forming) | H(+) + diphosphate(3-) + AMP + L-phenylalanyl-tRNA(Phe) <=> ATP + tRNA(Phe) + L-phenylalanine | intracellular | 6.1.1.20 | Tgr7_1454 or Tgr7_1455 or MetaCyc_GH5B_1476_MONOMER or MetaCyc_GH5B_1477_MONOMER | -
L-Arginine:tRNA(Arg) ligase (AMP-forming) | 2 H(+) + diphosphate(3-) + AMP + Arg-tRNA(Arg) <=> ATP + L-argininium(1+) + tRNA(Arg) | intracellular | 6.1.1.19 | Tgr7_0263 or MetaCyc_GH5B_263_MONOMER | -
glycine:tRNA(Gly) ligase (AMP-forming) | H(+) + diphosphate(3-) + AMP + glycyl-tRNA(Gly) <=> glycine + ATP + tRNA(Gly) | intracellular | 6.1.1.14 | Tgr7_3255 or Tgr7_3256 or MetaCyc_GH5B_3307_MONOMER or MetaCyc_GH5B_3308_MONOMER | -
L-Serine:tRNA(Ser) ligase (AMP-forming) | H(+) + diphosphate(3-) + AMP + L-seryl-tRNA(Ser) <=> ATP + L-serine + tRNA(Ser) | intracellular | 6.1.1.11 | Tgr7_1189 or MetaCyc_GH5B_1206_MONOMER | -
L-serine:tRNASec ligase (AMP-forming) | H(+) + ATP + L-serine + tRNA(Sec) <=> diphosphate(3-) + AMP + L-seryl-tRNA(Sec) | intracellular | 6.1.1.11 | Tgr7_1189 or MetaCyc_GH5B_1206_MONOMER | -
L-Valine:tRNAVal ligase (AMP-forming) | H(+) + diphosphate(3-) + AMP + L-valyl-tRNA(Val) <=> L-valine zwitterion + ATP + tRNA(Val) | intracellular | 6.1.1.9 | Tgr7_2144 or MetaCyc_GH5B_2177_MONOMER | -
L-Alanine:tRNA(Ala) ligase (AMP-forming) | H(+) + diphosphate(3-) + AMP + Ala-tRNA(Ala) <=> ATP + L-alanine zwitterion + tRNA(Ala) | intracellular | 6.1.1.7 | Tgr7_1289 or MetaCyc_GH5B_1307_MONOMER | -
L-Lysine:tRNALys ligase (AMP-forming) | H(+) + ATP + L-lysinium(1+) + MNXM95609 <=> diphosphate(3-) + AMP + L-lysyl-tRNA(Lys) | intracellular | 6.1.1.6 | Tgr7_1233 or Tgr7_1462 or MetaCyc_GH5B_1486_MONOMER | -
L-Leucine:tRNA(Leu) ligase (AMP-forming) | H(+) + diphosphate(3-) + AMP + Leu-tRNA(Leu) <=> L-leucine zwitterion + ATP + tRNA(Leu) | intracellular | 6.1.1.4 | Tgr7_2279 or MetaCyc_GH5B_2313_MONOMER | -
L-Threonine:tRNA(Thr) ligase (AMP-forming) | H(+) + diphosphate(3-) + AMP + L-threonyl-tRNA(Thr) <=> L-threonine zwitterion + ATP + tRNA(Thr) | intracellular | 6.1.1.3 | Tgr7_1450 or MetaCyc_GH5B_1472_MONOMER | -
L-Tryptophan -tRNA(Trp) ligase (AMP-forming) | H(+) + diphosphate(3-) + AMP + L-tryptophyl-tRNA(Trp) <=> ATP + tRNA(Trp) + L-tryptophan zwitterion | intracellular | 6.1.1.2 | Tgr7_2014 or MetaCyc_GH5B_2044_MONOMER | -
L-Tyrosine:tRNA(Tyr) ligase (AMP-forming) | H(+) + diphosphate(3-) + AMP + L-tyrosyl-tRNA(Tyr) <=> ATP + L-tyrosine zwitterion + tRNA(Tyr) | intracellular | 6.1.1.1 | Tgr7_2405 or MetaCyc_GH5B_2449_MONOMER | -
L-proline:tRNA(Pro) ligase (AMP-forming) | H(+) + diphosphate(3-) + AMP + L-prolyl-tRNA(Pro) <=> L-proline + ATP + tRNA(Pro) | intracellular | 6.1.1.15 | Tgr7_1125 or MetaCyc_GH5B_1142_MONOMER | -
L-Glutamate:tRNA(Gln) ligase (AMP-forming) | H(+) + ATP + tRNA(Gln) + L-glutamate <=> diphosphate(3-) + AMP + L-glutamyl-tRNA(Glu) | intracellular | 6.1.1.24 | MetaCyc_GH5B_1045_MONOMER | -

Genes: Tgr7_0196, Tgr7_0935, Tgr7_1579, MetaCyc_GH5B_940_MONOMER, MetaCyc_GH5B_1045_MONOMER, MetaCyc_GH5B_1604_MONOMER, Tgr7_3216, MetaCyc_GH5B_3266_MONOMER, Tgr7_2048, MetaCyc_GH5B_906_MONOMER, MetaCyc_GH5B_2078_MONOMER, Tgr7_1454, Tgr7_1455, MetaCyc_GH5B_1476_MONOMER, MetaCyc_GH5B_1477_MONOMER, Tgr7_0263, MetaCyc_GH5B_263_MONOMER, Tgr7_0936, MetaCyc_GH5B_941_MONOMER, Tgr7_3255, Tgr7_3256, MetaCyc_GH5B_3307_MONOMER, MetaCyc_GH5B_3308_MONOMER, Tgr7_2240, MetaCyc_GH5B_2274_MONOMER, Tgr7_1189, MetaCyc_GH5B_1206_MONOMER, Tgr7_2622, MetaCyc_GH5B_2666_MONOMER, Tgr7_2144, MetaCyc_GH5B_2177_MONOMER, Tgr7_1289, MetaCyc_GH5B_1307_MONOMER, Tgr7_1233, Tgr7_1462, MetaCyc_GH5B_1486_MONOMER, Tgr7_2279, MetaCyc_GH5B_2313_MONOMER, Tgr7_1450, MetaCyc_GH5B_1472_MONOMER, Tgr7_2014, MetaCyc_GH5B_2044_MONOMER, Tgr7_2405, MetaCyc_GH5B_2449_MONOMER, Tgr7_1125, MetaCyc_GH5B_1142_MONOMER, Tgr7_0515, Tgr7_0516, Tgr7_0517, MetaCyc_GH5B_515_MONOMER, MetaCyc_GH5B_517_MONOMER